One subsystem of EMBL GEMs Klebsiella aerogenes KCTC 2190, a genome-scale metabolic model of Klebsiella aerogenes KCTC 2190: 16 reactions and 22 genes.
The model file names no subsystems; reactions are grouped by the subsystem or pathway that their identifiers have in BiGG, VMH, KEGG or MetaCyc, so a group may be only a fragment of its pathway.

reaction | equation | compartment | EC | gene rule | PMID
Dihydroxy-acid dehydratase (2,3-dihydroxy-3-methylbutanoate) | (R)-2,3-Dihydroxy-3-methylbutanoate → 3-Methyl-2-oxobutanoate + H2O | cytosol | 4.2.1.9 | YP_004591748.1 | -
2-isopropylmalate synthase | 3-Methyl-2-oxobutanoate + Acetyl-CoA + H2O → 3-Carboxy-3-hydroxy-4-methylpentanoate + CoA + H+ | cytosol | 2.3.3.13 | YP_004590508.1 or YP_004592430.1 | -
2-isopropylmalate hydratase | 2-Isopropylmaleate + H2O ⇌ 3-Carboxy-3-hydroxy-4-methylpentanoate | cytosol | 4.2.1.33 | YP_004592427.1 and YP_004592428.1 | -
Valine transaminase | 2-Oxoglutarate + L-Valine ⇌ 3-Methyl-2-oxobutanoate + L-Glutamate | cytosol | 2.6.1.6 | YP_004591747.1 | -
Valine-pyruvate aminotransferase | 3-Methyl-2-oxobutanoate + L-Alanine → Pyruvate + L-Valine | cytosol | 2.6.1.66 | YP_004591435.1 or YP_004593055.1 | -
2-aceto-2-hydroxybutanoate synthase | 2-Oxobutanoate + H+ + Pyruvate → (S)-2-Aceto-2-hydroxybutanoate + CO2 | cytosol | 2.2.1.6 | YP_004593689.1 or (YP_004591580.1 and YP_004591581.1) or (YP_004592433.1 and YP_004592434.1) | -
Ketol-acid reductoisomerase (2-Acetolactate) | (S)-2-Aceto-2-hydroxybutanoate + H+ + NADPH ⇌ (R)-2,3-Dihydroxy-3-methylpentanoate + NADP+ | cytosol | 1.1.1.86 | YP_004591751.1 | -
Dihydroxy-acid dehydratase (2,3-dihydroxy-3-methylpentanoate) | (R)-2,3-Dihydroxy-3-methylpentanoate → (S)-3-Methyl-2-oxopentanoate + H2O | cytosol | 4.2.1.9 | YP_004591748.1 | -
Isoleucine transaminase | 2-Oxoglutarate + L-Isoleucine ⇌ (S)-3-Methyl-2-oxopentanoate + L-Glutamate | cytosol | 2.6.1.42 | YP_004591747.1 | -
Leucine transaminase (irreversible) | 4-Methyl-2-oxopentanoate + L-Glutamate → 2-Oxoglutarate + L-Leucine | cytosol | 2.6.1.67 | YP_004591747.1 or YP_004591899.1 | -
Acetolactate synthase | H+ + 2 Pyruvate → (S)-2-Acetolactate + CO2 | cytosol | 2.2.1.6 | YP_004593689.1 or (YP_004591580.1 and YP_004591581.1) or (YP_004591745.1 and YP_004591746.1) or (YP_004592433.1 and YP_004592434.1) | -
Ketol-acid reductoisomerase (2,3-dihydroxy-3-methylbutanoate) | (R)-2,3-Dihydroxy-3-methylbutanoate + NADP+ ⇌ (S)-2-Acetolactate + H+ + NADPH | cytosol | 1.1.1.86 | YP_004591751.1 | -
3-isopropylmalate dehydrogenase | 3-Carboxy-2-hydroxy-4-methylpentanoate + NAD+ → 3-Carboxy-4-methyl-2-oxopentanoate + H+ + NADH | cytosol | 1.1.1.85 | YP_004592429.1 | -
2-Oxo-4-methyl-3-carboxypentanoate decarboxylation | 3-Carboxy-4-methyl-2-oxopentanoate + H+ → 4-Methyl-2-oxopentanoate + CO2 | cytosol | 1.1.1.85 | YP_004592429.1 (can also be spontaneous) | -
3-isopropylmalate dehydratase | 3-Carboxy-2-hydroxy-4-methylpentanoate ⇌ 2-Isopropylmaleate + H2O | cytosol | 4.2.1.33 | YP_004592427.1 and YP_004592428.1 | -
L-threonine deaminase | L-Threonine → 2-Oxobutanoate + Ammonium | cytosol | 4.3.1.19 | YP_004590622.1 or YP_004591749.1 or YP_004594588.1 or YP_004594696.1 | -

Subsystem: Valine, leucine, and isoleucine metabolism